One subsystem of KBase model GCF_000186265.1, a genome-scale metabolic model of Cellulophaga algicola DSM 14237: 15 reactions and 10 genes.
The model file names no subsystems; reactions are grouped by the subsystem or pathway that their identifiers have in BiGG, VMH, KEGG or MetaCyc, so a group may be only a fragment of its pathway.

1. L-Tyrosine:2-oxoglutarate aminotransferase, EC 2.6.1.1, 2.6.1.5, 2.6.1.57
   2-Oxoglutarate + L-Tyrosine <-> L-Glutamate + p-hydroxyphenylpyruvate  (cytosol)
   Genes: (CELAL_RS11475 and CELAL_RS11190 and CELAL_RS10840) or CELAL_RS10840 or CELAL_RS20610
   KEGG R00734

2. 4-Hydroxyphenylpyruvate:oxygen oxidoreductase (hydroxylating,decarboxylating), EC 1.13.11.27
   O2 + p-hydroxyphenylpyruvate <-> CO2 + Homogentisate  (cytosol)
   Genes: CELAL_RS05925
   KEGG R02521

3. Chorismate hydroxymutase, EC 5.4.4.2, 5.4.99.6
   Chorismate <-> Isochorismate  (cytosol)
   Genes: CELAL_RS16980 or CELAL_RS16980
   KEGG R01717

4. 2-succinyl-5-enolpyruvyl-6-hydroxy-3-cyclohexene-1-carboxylate synthase, EC 2.2.1.9
   2-Oxoglutarate + H+ + Isochorismate -> CO2 + 2-Succinyl-5-enolpyruvyl-6-hydroxy-3-cyclohexene-1-carboxylate  (cytosol)
   Genes: CELAL_RS16985
   KEGG R08165

5. 2-succinyl-6-hydroxy-2,4-cyclohexadiene-1-carboxylate synthase, EC 4.2.99.20
   2-Succinyl-5-enolpyruvyl-6-hydroxy-3-cyclohexene-1-carboxylate -> Pyruvate + SHCHC  (cytosol)
   KEGG R08166

6. (1R,6R)-6-hydroxy-2-succinylcyclohexa-2,4-diene-1-carboxylate hydrolyase (2-succinylbenzoate-forming), EC 4.2.1.113
   SHCHC -> H2O + Succinylbenzoate  (cytosol)
   Genes: CELAL_RS17030
   KEGG R04031

7. O-Succinylbenzoate:CoA ligase (AMP-forming), EC 6.2.1.26
   ATP + CoA + Succinylbenzoate -> PPi + AMP + H+ + Succinylbenzoyl-CoA  (cytosol)
   Genes: CELAL_RS17040
   KEGG R04030

8. O-Succinylbenzoyl-CoA 1,4-dihydroxy-2-naphthoate-lyase, EC 4.1.3.36
   Succinylbenzoyl-CoA -> CoA + 1-4-Dihydroxy-2-naphthoate  (cytosol)
   Genes: CELAL_RS20430
   KEGG R04150

9. 4-(2-carboxyphenyl)-4-oxobutanoyl-CoA dehydratase (cyclizing), EC 4.1.3.36
   H+ + Succinylbenzoyl-CoA -> H2O + 1,4-Dihydroxy-2-naphthoyl-CoA  (cytosol)
   Genes: CELAL_RS20430
   KEGG R07263

10. S-adenosyl-L-methionine:3-(all-trans-octaprenyl)benzene-1,2-diol 2-O-methyltransferase, EC 2.1.1.222
   S-Adenosyl-L-methionine + 2-Octaprenyl-6-hydroxyphenol -> S-Adenosyl-homocysteine + H+ + 2-Octaprenyl-6-methoxyphenol  (cytosol)
   KEGG R04988

11. rxn03397_c0, EC 2.1.1.201
   S-Adenosyl-L-methionine + 2-Octaprenyl-6-methoxy-1,4-benzoquinone -> S-Adenosyl-homocysteine + H+ + 2-Octaprenyl-3-methyl-6-methoxy-1,4-benzoquinone  (cytosol)
   KEGG R04990

12. 2-Octaprenyl-3-methyl-6-methoxy-1,4-benzoquinone ,NADPH2:oxygen oxidoreductase, EC 1.14.13.-
   NADPH + O2 + H+ + 2-Octaprenyl-3-methyl-6-methoxy-1,4-benzoquinone -> H2O + NADP + 2-Octaprenyl-3-methyl-5-hydroxy-6-methoxy-1,4-benzoquinone  (cytosol)
   KEGG R06146

13. 3-demethylubiquinone-9 3-o-methyltransferase, EC 2.1.1.64
   S-Adenosyl-L-methionine + 2-Octaprenyl-3-methyl-5-hydroxy-6-methoxy-1,4-benzoquinone -> S-Adenosyl-homocysteine + H+ + Ubiquinone-8  (cytosol)
   KEGG R05614

14. all-trans-octaprenyl-diphosphate:4-hydroxybenzoate 3-octaprenyltransferase, EC 2.5.1.-, 2.5.1.39
   4-Hydroxybenzoate + Farnesylfarnesylgeraniol -> PPi + H+ + 3-Octaprenyl-4-hydroxybenzoate  (cytosol)
   KEGG R05615

15. 3-octaprenyl-4-hydroxybenzoate carboxy-lyase, EC 4.1.1.-
   H+ + 3-Octaprenyl-4-hydroxybenzoate -> CO2 + 2-Octaprenylphenol  (cytosol)
   KEGG R04986

Genes: CELAL_RS20430, CELAL_RS11475, CELAL_RS11190, CELAL_RS10840, CELAL_RS20610, CELAL_RS05925, CELAL_RS16985, CELAL_RS17040, CELAL_RS16980, CELAL_RS17030

Subsystem: Ubiquinone and other terpenoid-quinone biosynthesis